phospholipases in an organism or community that the file does not name
Subsystem of bin_148 (David-Lee86/min-com-choc), a genome-scale metabolic model of an organism or community that the file does not name. It holds 5 reactions and 2 genes.

reaction | equation | compartment | EC | gene rule | PMID
Phosphatidylcholine cholinephosphohydrolase | a phosphatidylcholine + H2O → a 1,2-diacyl-sn-glycerol + phosphocholine + H+ | cytosol | - | bin_148_contig15_120172_121914_- | -
Lecithinase A | a phosphatidylcholine + H2O → a 2-lysophosphatidylcholine + a fatty acid + H+ | cytosol | - | - | -
phosphatidylcholine 1-acylhydrolase | a phosphatidylcholine + H2O → a 1-lysophosphatidylcholine + a fatty acid + H+ | cytosol | - | - | -
1-phosphatidyl-1D-myo-inositol-4,5-bisphosphate inositoltrisphosphohydrolase | a 1-phosphatidyl-1D-myo-inositol 4,5-bisphosphate + H2O → a 1,2-diacyl-sn-glycerol + D-myo-inositol (1,4,5)-trisphosphate + H+ | cytosol | - | - | -
Phospholipase D | a phosphatidylcholine + H2O → a phosphatidate + choline + H+ | cytosol | - | bin_148_contig6_427647_428954_+ | -

Genes: bin_148_contig15_120172_121914_-, bin_148_contig6_427647_428954_+